Cardiolipin Biosynthesis CL(10:0/16:0/16:1(11Z)/26:1(9Z)) (PW005197)

Organism: Saccharomyces cerevisiae S288C
Source: YMDB

Reactions of these enzymes among the pathway's metabolites:
1. PA(10:0/16:0) + Hydrogen Ion + Cytidine triphosphate => Pyrophosphate + CDP-DG(10:0/16:0); enzyme: Phosphatidate cytidylyltransferase (CDS1), Phosphatidate cytidylyltransferase, mitochondrial (TAM41)
2. CDP-DG(10:0/16:0) + Glycerol 3-phosphate => PGP(16:0/16:0) + Hydrogen Ion + Cytidine monophosphate; enzyme: CDP-diacylglycerol--glycerol-3-phosphate 3-phosphatidyltransferase (PGS1)
3. PGP(16:0/16:0) + water => phosphate + PG(16:0/16:0); enzyme: Phosphatidylglycerophosphatase GEP4, mitochondrial (GEP4)
4. PG(16:0/16:0) + CDP-DG(16:1(11Z)/26:1(9Z)) => Cytidine monophosphate + Hydrogen Ion + CL(10:0/16:0/16:1(11Z)/26:1(9Z)); enzyme: Cardiolipin synthase (CRD1)
5. CL(10:0/16:0/16:1(11Z)/26:1(9Z)) => 1-MLCL(0:0/16:0/16:0/16:0); enzyme: Cld1p (N1P9W4)
6. 2-MLCL(16:0/16:0/16:0/0:0) => CL(10:0/16:0/16:1(11Z)/26:1(9Z)); enzyme: Taz1p (N1NWI7)

Proteins:
Probable 1-acyl-sn-glycerol-3-phosphate acyltransferase (SLC1, YDL052C, P33333); Glycerol-3-phosphate O-acyltransferase 1 (GPT1, YBL011W, P32784); Glycerol-3-phosphate O-acyltransferase 2 (GPT2, YKR067W, P36148); Lysophospholipid acyltransferase (ALE1, YOR175C, Q08548); CDP-diacylglycerol--glycerol-3-phosphate 3-phosphatidyltransferase (PGS1, YCL004W, P25578); Phosphatidate cytidylyltransferase (CDS1, YBR029C, P38221); Cardiolipin synthase (CRD1, YDL142C, Q07560); Lipase 5 (TGL5, YOR081C, Q12043); Lipase 4 (TGL4, YKR089C, P36165); Phosphatidylglycerophosphatase GEP4, mitochondrial (GEP4, YHR100C, P38812); Taz1p (N1NWI7); Cld1p (N1P9W4); Mitochondrial distribution and morphology protein 35 (MDM35, YKL053C-A, O60200); Mitochondrial distribution and morphology protein 10 (MDM10, YAL010C, P18409); Maintenance of mitochondrial morphology protein 1 (MMM1, YLL006W, P41800); Mitochondrial distribution and morphology protein 34 (MDM34, YGL219C, P53083); Phosphatidate cytidylyltransferase, mitochondrial (TAM41, YGR046W, P53230); Protein UPS1, mitochondrial (UPS1, YLR193C, Q05776); Lysophosphatidic acid:oleoyl-CoA acyltransferase 1 (LOA1, YPR139C, Q06508); Mitochondrial distribution and morphology protein 12 (MDM12, YOL009C, Q92328)

Metabolites:
Coenzyme A; Glycerol 3-phosphate; Pyrophosphate; LPA(16:0/0:0); Cytidine triphosphate; Palmityl-CoA; Dihydroxyacetone phosphate; Cytidine monophosphate; NADPH; NADP; hexadec-2-enoyl-CoA; palmitoyl-CoA; hydron; water; phosphate; PA(16:0/16:1(9Z)); CL(10:0/16:0/16:1(11Z)/26:1(9Z)); 1-MLCL(0:0/16:0/16:0/16:0); 2-MLCL(16:0/16:0/16:0/0:0); CDP-DG(10:0/16:0); CDP-DG(16:1(11Z)/26:1(9Z)); PA(10:0/16:0); PGP(16:0/16:0); PG(16:0/16:0); Glycerone phosphate